One subsystem of AAA027J17Balanced (celawson87/reverseEcology), a genome-scale metabolic model of an organism or community that the file does not name: 3 reactions and 3 genes.

1. L-Valine-ABC transport, EC 3.6.3.22
   H2O [cytoplasm] + ATP [cytoplasm] + L-Valine [extracellular] → H+ [cytoplasm] + Phosphate [cytoplasm] + ADP [cytoplasm] + L-Valine [cytoplasm]
   Genes: kb|g.236159.CDS.938 or kb|g.236159.CDS.937 or kb|g.236159.CDS.939

2. L-Isoleucine-ABC transport, EC 3.6.3.22
   H2O [cytoplasm] + ATP [cytoplasm] + L-Isoleucine [extracellular] → H+ [cytoplasm] + Phosphate [cytoplasm] + ADP [cytoplasm] + L-Isoleucine [cytoplasm]
   Genes: kb|g.236159.CDS.938 or kb|g.236159.CDS.939 or kb|g.236159.CDS.937

3. L-Leucine-ABC transport, EC 3.6.3.22
   H2O [cytoplasm] + ATP [cytoplasm] + L-Leucine [extracellular] → H+ [cytoplasm] + Phosphate [cytoplasm] + ADP [cytoplasm] + L-Leucine [cytoplasm]
   Genes: kb|g.236159.CDS.938 or kb|g.236159.CDS.939 or kb|g.236159.CDS.937

Genes: kb|g.236159.CDS.938, kb|g.236159.CDS.937, kb|g.236159.CDS.939

Subsystem: ABC transporter branched-chain amino acid (TC 3.A.1.4.1)